Model Exported from COBRA Toolbox (emilpaulitz/PCM): Lightreactions (part 38 of 52)
Organism: an organism or community that the file does not name
1629 reactions and 110 genes.

1254. photosystem II (PSII_h_EXP_648), EC 1.10.3.9
   2 H2O, water [chloroplast] + 4 H+, proton [chloroplast] + 4 Photon [chloroplast] + 2 Plastoquinone-9 [chloroplast] + 0.0101535 prot_G00236 [chloroplast] + 0.00851752 prot_G00247 [chloroplast] + 0.0043989 prot_G00294 [chloroplast] + 0.00585607 prot_G00357 [chloroplast] + 0.00411388 prot_G00602 [chloroplast] + 0.00354605 prot_G00645 [chloroplast] + 0.00334461 prot_G00899 [chloroplast] + 0.0105954 prot_G00948 [chloroplast] + 0.00721216 prot_G00996 [chloroplast] + 0.0033811 prot_G01591 [chloroplast] + 0.0266649 prot_G01623 [chloroplast] + 0.0118793 prot_G01704 [chloroplast] + 0.0170967 prot_G01712 [chloroplast] + 0.0144323 prot_P56761 [chloroplast] + 0.00342562 prot_P56779 [chloroplast] + 0.00150243 prot_P56781 [chloroplast] + 0.0025454 prot_P56782 [chloroplast] + 0.00239724 prot_P56790 [chloroplast] + 0.00163125 prot_P60129 [chloroplast] + 0.00139477 prot_P61839 [chloroplast] + 0.00161446 prot_P62095 [chloroplast] + 0.00152104 prot_P62100 [chloroplast] + 0.00138054 prot_P62109 [chloroplast] + 0.00172321 prot_P62113 [chloroplast] → O2, oxygen [chloroplast] + 4 H+, proton [thylakoidLumen] + 2 Plastoquinol-9 [chloroplast]
   Genes: ATSah_0_CG10040 and ATSah_0_CG10560 and ATSah_0_CG10880 and ATSah_0_CG10990 and ATSah_0_1G15510 and ATSah_0_1G42560 and ATSah_0_1G60130 and ATSah_0_1G70900 and ATSah_0_2G15380 and ATSah_0_2G30860 and ATSah_0_3G30240 and ATSah_0_3G46130 and ATSah_0_4G29200 and AtCg00070 and AtCg00080 and AtCg00220 and AtCg00270 and AtCg00300 and AtCg00550 and AtCg00560 and AtCg00570 and AtCg00580 and AtCg00690 and AtCg00700

1255. photosystem II (PSII_h_EXP_649), EC 1.10.3.9
   2 H2O, water [chloroplast] + 4 H+, proton [chloroplast] + 4 Photon [chloroplast] + 2 Plastoquinone-9 [chloroplast] + 0.0101535 prot_G00236 [chloroplast] + 0.00851752 prot_G00247 [chloroplast] + 0.0043989 prot_G00294 [chloroplast] + 0.00585607 prot_G00357 [chloroplast] + 0.00411388 prot_G00602 [chloroplast] + 0.00354605 prot_G00645 [chloroplast] + 0.00334461 prot_G00899 [chloroplast] + 0.0105954 prot_G00948 [chloroplast] + 0.00721216 prot_G00996 [chloroplast] + 0.0033811 prot_G01591 [chloroplast] + 0.0170967 prot_G01606 [chloroplast] + 0.0118793 prot_G01662 [chloroplast] + 0.0266649 prot_G01748 [chloroplast] + 0.0144323 prot_P56761 [chloroplast] + 0.00342562 prot_P56779 [chloroplast] + 0.00150243 prot_P56781 [chloroplast] + 0.0025454 prot_P56782 [chloroplast] + 0.00239724 prot_P56790 [chloroplast] + 0.00163125 prot_P60129 [chloroplast] + 0.00139477 prot_P61839 [chloroplast] + 0.00161446 prot_P62095 [chloroplast] + 0.00152104 prot_P62100 [chloroplast] + 0.00138054 prot_P62109 [chloroplast] + 0.00172321 prot_P62113 [chloroplast] → O2, oxygen [chloroplast] + 4 H+, proton [thylakoidLumen] + 2 Plastoquinol-9 [chloroplast]
   Genes: ATSah_0_CG10150 and ATSah_0_CG10210 and ATSah_0_CG10990 and ATSah_0_CG11090 and ATSah_0_1G15510 and ATSah_0_1G42560 and ATSah_0_1G60130 and ATSah_0_1G70900 and ATSah_0_2G15380 and ATSah_0_2G30860 and ATSah_0_3G30240 and ATSah_0_3G46130 and ATSah_0_4G29200 and AtCg00070 and AtCg00080 and AtCg00220 and AtCg00270 and AtCg00300 and AtCg00550 and AtCg00560 and AtCg00570 and AtCg00580 and AtCg00690 and AtCg00700

1256. photosystem II (PSII_h_EXP_65), EC 1.10.3.9
   2 H2O, water [chloroplast] + 4 H+, proton [chloroplast] + 4 Photon [chloroplast] + 2 Plastoquinone-9 [chloroplast] + 0.0101535 prot_G00236 [chloroplast] + 0.00851752 prot_G00247 [chloroplast] + 0.0043989 prot_G00294 [chloroplast] + 0.00585607 prot_G00357 [chloroplast] + 0.00411388 prot_G00602 [chloroplast] + 0.00354605 prot_G00645 [chloroplast] + 0.00334461 prot_G00899 [chloroplast] + 0.00721216 prot_G00996 [chloroplast] + 0.0106338 prot_G01424 [chloroplast] + 0.0266649 prot_G01579 [chloroplast] + 0.0033811 prot_G01591 [chloroplast] + 0.0170967 prot_G01637 [chloroplast] + 0.0118793 prot_G01693 [chloroplast] + 0.0144323 prot_P56761 [chloroplast] + 0.00342562 prot_P56779 [chloroplast] + 0.00150243 prot_P56781 [chloroplast] + 0.0025454 prot_P56782 [chloroplast] + 0.00239724 prot_P56790 [chloroplast] + 0.00163125 prot_P60129 [chloroplast] + 0.00139477 prot_P61839 [chloroplast] + 0.00161446 prot_P62095 [chloroplast] + 0.00152104 prot_P62100 [chloroplast] + 0.00138054 prot_P62109 [chloroplast] + 0.00172321 prot_P62113 [chloroplast] → O2, oxygen [chloroplast] + 4 H+, proton [thylakoidLumen] + 2 Plastoquinol-9 [chloroplast]
   Genes: ATSah_0_CG10480 and ATSah_0_CG10980 and ATSah_0_CG10990 and ATSah_0_CG11420 and ATSah_0_1G15510 and ATSah_0_1G42560 and ATSah_0_1G60130 and ATSah_0_1G70900 and ATSah_0_2G15380 and ATSah_0_2G30860 and ATSah_0_3G30240 and ATSah_0_4G29200 and ATSah_0_5G64760 and AtCg00070 and AtCg00080 and AtCg00220 and AtCg00270 and AtCg00300 and AtCg00550 and AtCg00560 and AtCg00570 and AtCg00580 and AtCg00690 and AtCg00700

1257. photosystem II (PSII_h_EXP_650), EC 1.10.3.9
   2 H2O, water [chloroplast] + 4 H+, proton [chloroplast] + 4 Photon [chloroplast] + 2 Plastoquinone-9 [chloroplast] + 0.0101535 prot_G00236 [chloroplast] + 0.00851752 prot_G00247 [chloroplast] + 0.0043989 prot_G00294 [chloroplast] + 0.00585607 prot_G00357 [chloroplast] + 0.00411388 prot_G00602 [chloroplast] + 0.00354605 prot_G00645 [chloroplast] + 0.00334461 prot_G00899 [chloroplast] + 0.0105954 prot_G00948 [chloroplast] + 0.00721216 prot_G00996 [chloroplast] + 0.0170967 prot_G01637 [chloroplast] + 0.0118793 prot_G01662 [chloroplast] + 0.0033811 prot_G01673 [chloroplast] + 0.0266649 prot_G01748 [chloroplast] + 0.0144323 prot_P56761 [chloroplast] + 0.00342562 prot_P56779 [chloroplast] + 0.00150243 prot_P56781 [chloroplast] + 0.0025454 prot_P56782 [chloroplast] + 0.00239724 prot_P56790 [chloroplast] + 0.00163125 prot_P60129 [chloroplast] + 0.00139477 prot_P61839 [chloroplast] + 0.00161446 prot_P62095 [chloroplast] + 0.00152104 prot_P62100 [chloroplast] + 0.00138054 prot_P62109 [chloroplast] + 0.00172321 prot_P62113 [chloroplast] → O2, oxygen [chloroplast] + 4 H+, proton [thylakoidLumen] + 2 Plastoquinol-9 [chloroplast]
   Genes: ATSah_0_CG10150 and ATSah_0_CG10210 and ATSah_0_CG10980 and ATSah_0_CG11100 and ATSah_0_1G15510 and ATSah_0_1G42560 and ATSah_0_1G60130 and ATSah_0_1G70900 and ATSah_0_2G15380 and ATSah_0_2G30860 and ATSah_0_3G30240 and ATSah_0_3G46130 and ATSah_0_4G29200 and AtCg00070 and AtCg00080 and AtCg00220 and AtCg00270 and AtCg00300 and AtCg00550 and AtCg00560 and AtCg00570 and AtCg00580 and AtCg00690 and AtCg00700

1258. photosystem II (PSII_h_EXP_651), EC 1.10.3.9
   2 H2O, water [chloroplast] + 4 H+, proton [chloroplast] + 4 Photon [chloroplast] + 2 Plastoquinone-9 [chloroplast] + 0.0101535 prot_G00236 [chloroplast] + 0.00851752 prot_G00247 [chloroplast] + 0.0043989 prot_G00294 [chloroplast] + 0.00585607 prot_G00357 [chloroplast] + 0.00411388 prot_G00602 [chloroplast] + 0.00354605 prot_G00645 [chloroplast] + 0.00334461 prot_G00899 [chloroplast] + 0.0105954 prot_G00948 [chloroplast] + 0.00721216 prot_G00996 [chloroplast] + 0.0170967 prot_G01606 [chloroplast] + 0.0033811 prot_G01673 [chloroplast] + 0.0118793 prot_G01704 [chloroplast] + 0.0266649 prot_G01748 [chloroplast] + 0.0144323 prot_P56761 [chloroplast] + 0.00342562 prot_P56779 [chloroplast] + 0.00150243 prot_P56781 [chloroplast] + 0.0025454 prot_P56782 [chloroplast] + 0.00239724 prot_P56790 [chloroplast] + 0.00163125 prot_P60129 [chloroplast] + 0.00139477 prot_P61839 [chloroplast] + 0.00161446 prot_P62095 [chloroplast] + 0.00152104 prot_P62100 [chloroplast] + 0.00138054 prot_P62109 [chloroplast] + 0.00172321 prot_P62113 [chloroplast] → O2, oxygen [chloroplast] + 4 H+, proton [thylakoidLumen] + 2 Plastoquinol-9 [chloroplast]
   Genes: ATSah_0_CG10040 and ATSah_0_CG10210 and ATSah_0_CG11090 and ATSah_0_CG11100 and ATSah_0_1G15510 and ATSah_0_1G42560 and ATSah_0_1G60130 and ATSah_0_1G70900 and ATSah_0_2G15380 and ATSah_0_2G30860 and ATSah_0_3G30240 and ATSah_0_3G46130 and ATSah_0_4G29200 and AtCg00070 and AtCg00080 and AtCg00220 and AtCg00270 and AtCg00300 and AtCg00550 and AtCg00560 and AtCg00570 and AtCg00580 and AtCg00690 and AtCg00700

1259. photosystem II (PSII_h_EXP_652), EC 1.10.3.9
   2 H2O, water [chloroplast] + 4 H+, proton [chloroplast] + 4 Photon [chloroplast] + 2 Plastoquinone-9 [chloroplast] + 0.0101535 prot_G00236 [chloroplast] + 0.00851752 prot_G00247 [chloroplast] + 0.0043989 prot_G00294 [chloroplast] + 0.00585607 prot_G00357 [chloroplast] + 0.00411388 prot_G00602 [chloroplast] + 0.00354605 prot_G00645 [chloroplast] + 0.00334461 prot_G00899 [chloroplast] + 0.0105954 prot_G00948 [chloroplast] + 0.00721216 prot_G00996 [chloroplast] + 0.0033811 prot_G01701 [chloroplast] + 0.0118793 prot_G01704 [chloroplast] + 0.0170967 prot_G01712 [chloroplast] + 0.0266649 prot_G01722 [chloroplast] + 0.0144323 prot_P56761 [chloroplast] + 0.00342562 prot_P56779 [chloroplast] + 0.00150243 prot_P56781 [chloroplast] + 0.0025454 prot_P56782 [chloroplast] + 0.00239724 prot_P56790 [chloroplast] + 0.00163125 prot_P60129 [chloroplast] + 0.00139477 prot_P61839 [chloroplast] + 0.00161446 prot_P62095 [chloroplast] + 0.00152104 prot_P62100 [chloroplast] + 0.00138054 prot_P62109 [chloroplast] + 0.00172321 prot_P62113 [chloroplast] → O2, oxygen [chloroplast] + 4 H+, proton [thylakoidLumen] + 2 Plastoquinol-9 [chloroplast]
   Genes: ATSah_0_CG10040 and ATSah_0_CG10620 and ATSah_0_CG10880 and ATSah_0_CG10890 and ATSah_0_1G15510 and ATSah_0_1G42560 and ATSah_0_1G60130 and ATSah_0_1G70900 and ATSah_0_2G15380 and ATSah_0_2G30860 and ATSah_0_3G30240 and ATSah_0_3G46130 and ATSah_0_4G29200 and AtCg00070 and AtCg00080 and AtCg00220 and AtCg00270 and AtCg00300 and AtCg00550 and AtCg00560 and AtCg00570 and AtCg00580 and AtCg00690 and AtCg00700

1260. photosystem II (PSII_h_EXP_653), EC 1.10.3.9
   2 H2O, water [chloroplast] + 4 H+, proton [chloroplast] + 4 Photon [chloroplast] + 2 Plastoquinone-9 [chloroplast] + 0.0101535 prot_G00236 [chloroplast] + 0.00851752 prot_G00247 [chloroplast] + 0.0043989 prot_G00294 [chloroplast] + 0.00585607 prot_G00357 [chloroplast] + 0.00411388 prot_G00602 [chloroplast] + 0.00354605 prot_G00645 [chloroplast] + 0.00334461 prot_G00899 [chloroplast] + 0.0105954 prot_G00948 [chloroplast] + 0.00721216 prot_G00996 [chloroplast] + 0.0170967 prot_G01637 [chloroplast] + 0.0115563 prot_G01681 [chloroplast] + 0.0033811 prot_G01701 [chloroplast] + 0.0266649 prot_G01748 [chloroplast] + 0.0144323 prot_P56761 [chloroplast] + 0.00342562 prot_P56779 [chloroplast] + 0.00150243 prot_P56781 [chloroplast] + 0.0025454 prot_P56782 [chloroplast] + 0.00239724 prot_P56790 [chloroplast] + 0.00163125 prot_P60129 [chloroplast] + 0.00139477 prot_P61839 [chloroplast] + 0.00161446 prot_P62095 [chloroplast] + 0.00152104 prot_P62100 [chloroplast] + 0.00138054 prot_P62109 [chloroplast] + 0.00172321 prot_P62113 [chloroplast] → O2, oxygen [chloroplast] + 4 H+, proton [thylakoidLumen] + 2 Plastoquinol-9 [chloroplast]
   Genes: ATSah_0_CG10210 and ATSah_0_CG10340 and ATSah_0_CG10890 and ATSah_0_CG10980 and ATSah_0_1G15510 and ATSah_0_1G42560 and ATSah_0_1G60130 and ATSah_0_1G70900 and ATSah_0_2G15380 and ATSah_0_2G30860 and ATSah_0_3G30240 and ATSah_0_3G46130 and ATSah_0_4G29200 and AtCg00070 and AtCg00080 and AtCg00220 and AtCg00270 and AtCg00300 and AtCg00550 and AtCg00560 and AtCg00570 and AtCg00580 and AtCg00690 and AtCg00700

1261. photosystem II (PSII_h_EXP_654), EC 1.10.3.9
   2 H2O, water [chloroplast] + 4 H+, proton [chloroplast] + 4 Photon [chloroplast] + 2 Plastoquinone-9 [chloroplast] + 0.0101535 prot_G00236 [chloroplast] + 0.00851752 prot_G00247 [chloroplast] + 0.0043989 prot_G00294 [chloroplast] + 0.00585607 prot_G00357 [chloroplast] + 0.00411388 prot_G00602 [chloroplast] + 0.00354605 prot_G00645 [chloroplast] + 0.00334461 prot_G00899 [chloroplast] + 0.0105954 prot_G00948 [chloroplast] + 0.00721216 prot_G00996 [chloroplast] + 0.0033811 prot_G01591 [chloroplast] + 0.0115563 prot_G01681 [chloroplast] + 0.0170967 prot_G01712 [chloroplast] + 0.0266649 prot_G01748 [chloroplast] + 0.0144323 prot_P56761 [chloroplast] + 0.00342562 prot_P56779 [chloroplast] + 0.00150243 prot_P56781 [chloroplast] + 0.0025454 prot_P56782 [chloroplast] + 0.00239724 prot_P56790 [chloroplast] + 0.00163125 prot_P60129 [chloroplast] + 0.00139477 prot_P61839 [chloroplast] + 0.00161446 prot_P62095 [chloroplast] + 0.00152104 prot_P62100 [chloroplast] + 0.00138054 prot_P62109 [chloroplast] + 0.00172321 prot_P62113 [chloroplast] → O2, oxygen [chloroplast] + 4 H+, proton [thylakoidLumen] + 2 Plastoquinol-9 [chloroplast]
   Genes: ATSah_0_CG10210 and ATSah_0_CG10340 and ATSah_0_CG10880 and ATSah_0_CG10990 and ATSah_0_1G15510 and ATSah_0_1G42560 and ATSah_0_1G60130 and ATSah_0_1G70900 and ATSah_0_2G15380 and ATSah_0_2G30860 and ATSah_0_3G30240 and ATSah_0_3G46130 and ATSah_0_4G29200 and AtCg00070 and AtCg00080 and AtCg00220 and AtCg00270 and AtCg00300 and AtCg00550 and AtCg00560 and AtCg00570 and AtCg00580 and AtCg00690 and AtCg00700

1262. photosystem II (PSII_h_EXP_655), EC 1.10.3.9
   2 H2O, water [chloroplast] + 4 H+, proton [chloroplast] + 4 Photon [chloroplast] + 2 Plastoquinone-9 [chloroplast] + 0.0101535 prot_G00236 [chloroplast] + 0.00851752 prot_G00247 [chloroplast] + 0.0043989 prot_G00294 [chloroplast] + 0.00585607 prot_G00357 [chloroplast] + 0.00411388 prot_G00602 [chloroplast] + 0.00354605 prot_G00645 [chloroplast] + 0.00334461 prot_G00899 [chloroplast] + 0.0105954 prot_G00948 [chloroplast] + 0.00721216 prot_G00996 [chloroplast] + 0.0266649 prot_G01579 [chloroplast] + 0.0118793 prot_G01662 [chloroplast] + 0.0033811 prot_G01701 [chloroplast] + 0.0170967 prot_G01712 [chloroplast] + 0.0144323 prot_P56761 [chloroplast] + 0.00342562 prot_P56779 [chloroplast] + 0.00150243 prot_P56781 [chloroplast] + 0.0025454 prot_P56782 [chloroplast] + 0.00239724 prot_P56790 [chloroplast] + 0.00163125 prot_P60129 [chloroplast] + 0.00139477 prot_P61839 [chloroplast] + 0.00161446 prot_P62095 [chloroplast] + 0.00152104 prot_P62100 [chloroplast] + 0.00138054 prot_P62109 [chloroplast] + 0.00172321 prot_P62113 [chloroplast] → O2, oxygen [chloroplast] + 4 H+, proton [thylakoidLumen] + 2 Plastoquinol-9 [chloroplast]
   Genes: ATSah_0_CG10150 and ATSah_0_CG10480 and ATSah_0_CG10880 and ATSah_0_CG10890 and ATSah_0_1G15510 and ATSah_0_1G42560 and ATSah_0_1G60130 and ATSah_0_1G70900 and ATSah_0_2G15380 and ATSah_0_2G30860 and ATSah_0_3G30240 and ATSah_0_3G46130 and ATSah_0_4G29200 and AtCg00070 and AtCg00080 and AtCg00220 and AtCg00270 and AtCg00300 and AtCg00550 and AtCg00560 and AtCg00570 and AtCg00580 and AtCg00690 and AtCg00700

1263. photosystem II (PSII_h_EXP_656), EC 1.10.3.9
   2 H2O, water [chloroplast] + 4 H+, proton [chloroplast] + 4 Photon [chloroplast] + 2 Plastoquinone-9 [chloroplast] + 0.0101535 prot_G00236 [chloroplast] + 0.00851752 prot_G00247 [chloroplast] + 0.0043989 prot_G00294 [chloroplast] + 0.00585607 prot_G00357 [chloroplast] + 0.00411388 prot_G00602 [chloroplast] + 0.00354605 prot_G00645 [chloroplast] + 0.00334461 prot_G00899 [chloroplast] + 0.0105954 prot_G00948 [chloroplast] + 0.00721216 prot_G00996 [chloroplast] + 0.0266649 prot_G01579 [chloroplast] + 0.0170967 prot_G01637 [chloroplast] + 0.0033811 prot_G01701 [chloroplast] + 0.0118793 prot_G01704 [chloroplast] + 0.0144323 prot_P56761 [chloroplast] + 0.00342562 prot_P56779 [chloroplast] + 0.00150243 prot_P56781 [chloroplast] + 0.0025454 prot_P56782 [chloroplast] + 0.00239724 prot_P56790 [chloroplast] + 0.00163125 prot_P60129 [chloroplast] + 0.00139477 prot_P61839 [chloroplast] + 0.00161446 prot_P62095 [chloroplast] + 0.00152104 prot_P62100 [chloroplast] + 0.00138054 prot_P62109 [chloroplast] + 0.00172321 prot_P62113 [chloroplast] → O2, oxygen [chloroplast] + 4 H+, proton [thylakoidLumen] + 2 Plastoquinol-9 [chloroplast]
   Genes: ATSah_0_CG10040 and ATSah_0_CG10480 and ATSah_0_CG10890 and ATSah_0_CG10980 and ATSah_0_1G15510 and ATSah_0_1G42560 and ATSah_0_1G60130 and ATSah_0_1G70900 and ATSah_0_2G15380 and ATSah_0_2G30860 and ATSah_0_3G30240 and ATSah_0_3G46130 and ATSah_0_4G29200 and AtCg00070 and AtCg00080 and AtCg00220 and AtCg00270 and AtCg00300 and AtCg00550 and AtCg00560 and AtCg00570 and AtCg00580 and AtCg00690 and AtCg00700

1264. photosystem II (PSII_h_EXP_657), EC 1.10.3.9
   2 H2O, water [chloroplast] + 4 H+, proton [chloroplast] + 4 Photon [chloroplast] + 2 Plastoquinone-9 [chloroplast] + 0.0101535 prot_G00236 [chloroplast] + 0.00851752 prot_G00247 [chloroplast] + 0.0043989 prot_G00294 [chloroplast] + 0.00585607 prot_G00357 [chloroplast] + 0.00411388 prot_G00602 [chloroplast] + 0.00354605 prot_G00645 [chloroplast] + 0.00334461 prot_G00899 [chloroplast] + 0.0105954 prot_G00948 [chloroplast] + 0.00721216 prot_G00996 [chloroplast] + 0.0266649 prot_G01579 [chloroplast] + 0.0033811 prot_G01591 [chloroplast] + 0.0118793 prot_G01704 [chloroplast] + 0.0170967 prot_G01712 [chloroplast] + 0.0144323 prot_P56761 [chloroplast] + 0.00342562 prot_P56779 [chloroplast] + 0.00150243 prot_P56781 [chloroplast] + 0.0025454 prot_P56782 [chloroplast] + 0.00239724 prot_P56790 [chloroplast] + 0.00163125 prot_P60129 [chloroplast] + 0.00139477 prot_P61839 [chloroplast] + 0.00161446 prot_P62095 [chloroplast] + 0.00152104 prot_P62100 [chloroplast] + 0.00138054 prot_P62109 [chloroplast] + 0.00172321 prot_P62113 [chloroplast] → O2, oxygen [chloroplast] + 4 H+, proton [thylakoidLumen] + 2 Plastoquinol-9 [chloroplast]
   Genes: ATSah_0_CG10040 and ATSah_0_CG10480 and ATSah_0_CG10880 and ATSah_0_CG10990 and ATSah_0_1G15510 and ATSah_0_1G42560 and ATSah_0_1G60130 and ATSah_0_1G70900 and ATSah_0_2G15380 and ATSah_0_2G30860 and ATSah_0_3G30240 and ATSah_0_3G46130 and ATSah_0_4G29200 and AtCg00070 and AtCg00080 and AtCg00220 and AtCg00270 and AtCg00300 and AtCg00550 and AtCg00560 and AtCg00570 and AtCg00580 and AtCg00690 and AtCg00700

1265. photosystem II (PSII_h_EXP_658), EC 1.10.3.9
   2 H2O, water [chloroplast] + 4 H+, proton [chloroplast] + 4 Photon [chloroplast] + 2 Plastoquinone-9 [chloroplast] + 0.0101535 prot_G00236 [chloroplast] + 0.00851752 prot_G00247 [chloroplast] + 0.0043989 prot_G00294 [chloroplast] + 0.00585607 prot_G00357 [chloroplast] + 0.00411388 prot_G00602 [chloroplast] + 0.00354605 prot_G00645 [chloroplast] + 0.00334461 prot_G00899 [chloroplast] + 0.0105954 prot_G00948 [chloroplast] + 0.00721216 prot_G00996 [chloroplast] + 0.0266649 prot_G01623 [chloroplast] + 0.0033811 prot_G01701 [chloroplast] + 0.0118793 prot_G01704 [chloroplast] + 0.0170967 prot_G01712 [chloroplast] + 0.0144323 prot_P56761 [chloroplast] + 0.00342562 prot_P56779 [chloroplast] + 0.00150243 prot_P56781 [chloroplast] + 0.0025454 prot_P56782 [chloroplast] + 0.00239724 prot_P56790 [chloroplast] + 0.00163125 prot_P60129 [chloroplast] + 0.00139477 prot_P61839 [chloroplast] + 0.00161446 prot_P62095 [chloroplast] + 0.00152104 prot_P62100 [chloroplast] + 0.00138054 prot_P62109 [chloroplast] + 0.00172321 prot_P62113 [chloroplast] → O2, oxygen [chloroplast] + 4 H+, proton [thylakoidLumen] + 2 Plastoquinol-9 [chloroplast]
   Genes: ATSah_0_CG10040 and ATSah_0_CG10560 and ATSah_0_CG10880 and ATSah_0_CG10890 and ATSah_0_1G15510 and ATSah_0_1G42560 and ATSah_0_1G60130 and ATSah_0_1G70900 and ATSah_0_2G15380 and ATSah_0_2G30860 and ATSah_0_3G30240 and ATSah_0_3G46130 and ATSah_0_4G29200 and AtCg00070 and AtCg00080 and AtCg00220 and AtCg00270 and AtCg00300 and AtCg00550 and AtCg00560 and AtCg00570 and AtCg00580 and AtCg00690 and AtCg00700

1266. photosystem II (PSII_h_EXP_659), EC 1.10.3.9
   2 H2O, water [chloroplast] + 4 H+, proton [chloroplast] + 4 Photon [chloroplast] + 2 Plastoquinone-9 [chloroplast] + 0.0101535 prot_G00236 [chloroplast] + 0.00851752 prot_G00247 [chloroplast] + 0.0043989 prot_G00294 [chloroplast] + 0.00585607 prot_G00357 [chloroplast] + 0.00411388 prot_G00602 [chloroplast] + 0.00354605 prot_G00645 [chloroplast] + 0.00334461 prot_G00899 [chloroplast] + 0.0105954 prot_G00948 [chloroplast] + 0.00721216 prot_G00996 [chloroplast] + 0.0170967 prot_G01606 [chloroplast] + 0.0118793 prot_G01662 [chloroplast] + 0.0033811 prot_G01701 [chloroplast] + 0.0266649 prot_G01748 [chloroplast] + 0.0144323 prot_P56761 [chloroplast] + 0.00342562 prot_P56779 [chloroplast] + 0.00150243 prot_P56781 [chloroplast] + 0.0025454 prot_P56782 [chloroplast] + 0.00239724 prot_P56790 [chloroplast] + 0.00163125 prot_P60129 [chloroplast] + 0.00139477 prot_P61839 [chloroplast] + 0.00161446 prot_P62095 [chloroplast] + 0.00152104 prot_P62100 [chloroplast] + 0.00138054 prot_P62109 [chloroplast] + 0.00172321 prot_P62113 [chloroplast] → O2, oxygen [chloroplast] + 4 H+, proton [thylakoidLumen] + 2 Plastoquinol-9 [chloroplast]
   Genes: ATSah_0_CG10150 and ATSah_0_CG10210 and ATSah_0_CG10890 and ATSah_0_CG11090 and ATSah_0_1G15510 and ATSah_0_1G42560 and ATSah_0_1G60130 and ATSah_0_1G70900 and ATSah_0_2G15380 and ATSah_0_2G30860 and ATSah_0_3G30240 and ATSah_0_3G46130 and ATSah_0_4G29200 and AtCg00070 and AtCg00080 and AtCg00220 and AtCg00270 and AtCg00300 and AtCg00550 and AtCg00560 and AtCg00570 and AtCg00580 and AtCg00690 and AtCg00700

1267. photosystem II (PSII_h_EXP_66), EC 1.10.3.9
   2 H2O, water [chloroplast] + 4 H+, proton [chloroplast] + 4 Photon [chloroplast] + 2 Plastoquinone-9 [chloroplast] + 0.0101535 prot_G00236 [chloroplast] + 0.00851752 prot_G00247 [chloroplast] + 0.0043989 prot_G00294 [chloroplast] + 0.00585607 prot_G00357 [chloroplast] + 0.00411388 prot_G00602 [chloroplast] + 0.00354605 prot_G00645 [chloroplast] + 0.00334461 prot_G00899 [chloroplast] + 0.00721216 prot_G00996 [chloroplast] + 0.0106338 prot_G01424 [chloroplast] + 0.0266649 prot_G01579 [chloroplast] + 0.0033811 prot_G01701 [chloroplast] + 0.0170967 prot_G01712 [chloroplast] + 0.0118793 prot_G01719 [chloroplast] + 0.0144323 prot_P56761 [chloroplast] + 0.00342562 prot_P56779 [chloroplast] + 0.00150243 prot_P56781 [chloroplast] + 0.0025454 prot_P56782 [chloroplast] + 0.00239724 prot_P56790 [chloroplast] + 0.00163125 prot_P60129 [chloroplast] + 0.00139477 prot_P61839 [chloroplast] + 0.00161446 prot_P62095 [chloroplast] + 0.00152104 prot_P62100 [chloroplast] + 0.00138054 prot_P62109 [chloroplast] + 0.00172321 prot_P62113 [chloroplast] → O2, oxygen [chloroplast] + 4 H+, proton [thylakoidLumen] + 2 Plastoquinol-9 [chloroplast]
   Genes: ATSah_0_CG10480 and ATSah_0_CG10880 and ATSah_0_CG10890 and ATSah_0_CG11620 and ATSah_0_1G15510 and ATSah_0_1G42560 and ATSah_0_1G60130 and ATSah_0_1G70900 and ATSah_0_2G15380 and ATSah_0_2G30860 and ATSah_0_3G30240 and ATSah_0_4G29200 and ATSah_0_5G64760 and AtCg00070 and AtCg00080 and AtCg00220 and AtCg00270 and AtCg00300 and AtCg00550 and AtCg00560 and AtCg00570 and AtCg00580 and AtCg00690 and AtCg00700

1268. photosystem II (PSII_h_EXP_660), EC 1.10.3.9
   2 H2O, water [chloroplast] + 4 H+, proton [chloroplast] + 4 Photon [chloroplast] + 2 Plastoquinone-9 [chloroplast] + 0.0101535 prot_G00236 [chloroplast] + 0.00851752 prot_G00247 [chloroplast] + 0.0043989 prot_G00294 [chloroplast] + 0.00585607 prot_G00357 [chloroplast] + 0.00411388 prot_G00602 [chloroplast] + 0.00354605 prot_G00645 [chloroplast] + 0.00334461 prot_G00899 [chloroplast] + 0.0105954 prot_G00948 [chloroplast] + 0.00721216 prot_G00996 [chloroplast] + 0.0118793 prot_G01662 [chloroplast] + 0.0033811 prot_G01673 [chloroplast] + 0.0170967 prot_G01712 [chloroplast] + 0.0266649 prot_G01748 [chloroplast] + 0.0144323 prot_P56761 [chloroplast] + 0.00342562 prot_P56779 [chloroplast] + 0.00150243 prot_P56781 [chloroplast] + 0.0025454 prot_P56782 [chloroplast] + 0.00239724 prot_P56790 [chloroplast] + 0.00163125 prot_P60129 [chloroplast] + 0.00139477 prot_P61839 [chloroplast] + 0.00161446 prot_P62095 [chloroplast] + 0.00152104 prot_P62100 [chloroplast] + 0.00138054 prot_P62109 [chloroplast] + 0.00172321 prot_P62113 [chloroplast] → O2, oxygen [chloroplast] + 4 H+, proton [thylakoidLumen] + 2 Plastoquinol-9 [chloroplast]
   Genes: ATSah_0_CG10150 and ATSah_0_CG10210 and ATSah_0_CG10880 and ATSah_0_CG11100 and ATSah_0_1G15510 and ATSah_0_1G42560 and ATSah_0_1G60130 and ATSah_0_1G70900 and ATSah_0_2G15380 and ATSah_0_2G30860 and ATSah_0_3G30240 and ATSah_0_3G46130 and ATSah_0_4G29200 and AtCg00070 and AtCg00080 and AtCg00220 and AtCg00270 and AtCg00300 and AtCg00550 and AtCg00560 and AtCg00570 and AtCg00580 and AtCg00690 and AtCg00700

1269. photosystem II (PSII_h_EXP_661), EC 1.10.3.9
   2 H2O, water [chloroplast] + 4 H+, proton [chloroplast] + 4 Photon [chloroplast] + 2 Plastoquinone-9 [chloroplast] + 0.0101535 prot_G00236 [chloroplast] + 0.00851752 prot_G00247 [chloroplast] + 0.0043989 prot_G00294 [chloroplast] + 0.00585607 prot_G00357 [chloroplast] + 0.00411388 prot_G00602 [chloroplast] + 0.00354605 prot_G00645 [chloroplast] + 0.00334461 prot_G00899 [chloroplast] + 0.0105954 prot_G00948 [chloroplast] + 0.00721216 prot_G00996 [chloroplast] + 0.0033811 prot_G01591 [chloroplast] + 0.0170967 prot_G01637 [chloroplast] + 0.0118793 prot_G01662 [chloroplast] + 0.0266649 prot_G01748 [chloroplast] + 0.0144323 prot_P56761 [chloroplast] + 0.00342562 prot_P56779 [chloroplast] + 0.00150243 prot_P56781 [chloroplast] + 0.0025454 prot_P56782 [chloroplast] + 0.00239724 prot_P56790 [chloroplast] + 0.00163125 prot_P60129 [chloroplast] + 0.00139477 prot_P61839 [chloroplast] + 0.00161446 prot_P62095 [chloroplast] + 0.00152104 prot_P62100 [chloroplast] + 0.00138054 prot_P62109 [chloroplast] + 0.00172321 prot_P62113 [chloroplast] → O2, oxygen [chloroplast] + 4 H+, proton [thylakoidLumen] + 2 Plastoquinol-9 [chloroplast]
   Genes: ATSah_0_CG10150 and ATSah_0_CG10210 and ATSah_0_CG10980 and ATSah_0_CG10990 and ATSah_0_1G15510 and ATSah_0_1G42560 and ATSah_0_1G60130 and ATSah_0_1G70900 and ATSah_0_2G15380 and ATSah_0_2G30860 and ATSah_0_3G30240 and ATSah_0_3G46130 and ATSah_0_4G29200 and AtCg00070 and AtCg00080 and AtCg00220 and AtCg00270 and AtCg00300 and AtCg00550 and AtCg00560 and AtCg00570 and AtCg00580 and AtCg00690 and AtCg00700

1270. photosystem II (PSII_h_EXP_662), EC 1.10.3.9
   2 H2O, water [chloroplast] + 4 H+, proton [chloroplast] + 4 Photon [chloroplast] + 2 Plastoquinone-9 [chloroplast] + 0.0101535 prot_G00236 [chloroplast] + 0.00851752 prot_G00247 [chloroplast] + 0.0043989 prot_G00294 [chloroplast] + 0.00585607 prot_G00357 [chloroplast] + 0.00411388 prot_G00602 [chloroplast] + 0.00354605 prot_G00645 [chloroplast] + 0.00334461 prot_G00899 [chloroplast] + 0.0105954 prot_G00948 [chloroplast] + 0.00721216 prot_G00996 [chloroplast] + 0.0033811 prot_G01591 [chloroplast] + 0.0170967 prot_G01606 [chloroplast] + 0.0118793 prot_G01704 [chloroplast] + 0.0266649 prot_G01748 [chloroplast] + 0.0144323 prot_P56761 [chloroplast] + 0.00342562 prot_P56779 [chloroplast] + 0.00150243 prot_P56781 [chloroplast] + 0.0025454 prot_P56782 [chloroplast] + 0.00239724 prot_P56790 [chloroplast] + 0.00163125 prot_P60129 [chloroplast] + 0.00139477 prot_P61839 [chloroplast] + 0.00161446 prot_P62095 [chloroplast] + 0.00152104 prot_P62100 [chloroplast] + 0.00138054 prot_P62109 [chloroplast] + 0.00172321 prot_P62113 [chloroplast] → O2, oxygen [chloroplast] + 4 H+, proton [thylakoidLumen] + 2 Plastoquinol-9 [chloroplast]
   Genes: ATSah_0_CG10040 and ATSah_0_CG10210 and ATSah_0_CG10990 and ATSah_0_CG11090 and ATSah_0_1G15510 and ATSah_0_1G42560 and ATSah_0_1G60130 and ATSah_0_1G70900 and ATSah_0_2G15380 and ATSah_0_2G30860 and ATSah_0_3G30240 and ATSah_0_3G46130 and ATSah_0_4G29200 and AtCg00070 and AtCg00080 and AtCg00220 and AtCg00270 and AtCg00300 and AtCg00550 and AtCg00560 and AtCg00570 and AtCg00580 and AtCg00690 and AtCg00700

1271. photosystem II (PSII_h_EXP_663), EC 1.10.3.9
   2 H2O, water [chloroplast] + 4 H+, proton [chloroplast] + 4 Photon [chloroplast] + 2 Plastoquinone-9 [chloroplast] + 0.0101535 prot_G00236 [chloroplast] + 0.00851752 prot_G00247 [chloroplast] + 0.0043989 prot_G00294 [chloroplast] + 0.00585607 prot_G00357 [chloroplast] + 0.00411388 prot_G00602 [chloroplast] + 0.00354605 prot_G00645 [chloroplast] + 0.00334461 prot_G00899 [chloroplast] + 0.0105954 prot_G00948 [chloroplast] + 0.00721216 prot_G00996 [chloroplast] + 0.0170967 prot_G01637 [chloroplast] + 0.0033811 prot_G01673 [chloroplast] + 0.0118793 prot_G01704 [chloroplast] + 0.0266649 prot_G01748 [chloroplast] + 0.0144323 prot_P56761 [chloroplast] + 0.00342562 prot_P56779 [chloroplast] + 0.00150243 prot_P56781 [chloroplast] + 0.0025454 prot_P56782 [chloroplast] + 0.00239724 prot_P56790 [chloroplast] + 0.00163125 prot_P60129 [chloroplast] + 0.00139477 prot_P61839 [chloroplast] + 0.00161446 prot_P62095 [chloroplast] + 0.00152104 prot_P62100 [chloroplast] + 0.00138054 prot_P62109 [chloroplast] + 0.00172321 prot_P62113 [chloroplast] → O2, oxygen [chloroplast] + 4 H+, proton [thylakoidLumen] + 2 Plastoquinol-9 [chloroplast]
   Genes: ATSah_0_CG10040 and ATSah_0_CG10210 and ATSah_0_CG10980 and ATSah_0_CG11100 and ATSah_0_1G15510 and ATSah_0_1G42560 and ATSah_0_1G60130 and ATSah_0_1G70900 and ATSah_0_2G15380 and ATSah_0_2G30860 and ATSah_0_3G30240 and ATSah_0_3G46130 and ATSah_0_4G29200 and AtCg00070 and AtCg00080 and AtCg00220 and AtCg00270 and AtCg00300 and AtCg00550 and AtCg00560 and AtCg00570 and AtCg00580 and AtCg00690 and AtCg00700

1272. photosystem II (PSII_h_EXP_664), EC 1.10.3.9
   2 H2O, water [chloroplast] + 4 H+, proton [chloroplast] + 4 Photon [chloroplast] + 2 Plastoquinone-9 [chloroplast] + 0.0101535 prot_G00236 [chloroplast] + 0.00851752 prot_G00247 [chloroplast] + 0.0043989 prot_G00294 [chloroplast] + 0.00585607 prot_G00357 [chloroplast] + 0.00411388 prot_G00602 [chloroplast] + 0.00354605 prot_G00645 [chloroplast] + 0.00334461 prot_G00899 [chloroplast] + 0.0105954 prot_G00948 [chloroplast] + 0.00721216 prot_G00996 [chloroplast] + 0.0115563 prot_G01681 [chloroplast] + 0.0033811 prot_G01701 [chloroplast] + 0.0170967 prot_G01712 [chloroplast] + 0.0266649 prot_G01748 [chloroplast] + 0.0144323 prot_P56761 [chloroplast] + 0.00342562 prot_P56779 [chloroplast] + 0.00150243 prot_P56781 [chloroplast] + 0.0025454 prot_P56782 [chloroplast] + 0.00239724 prot_P56790 [chloroplast] + 0.00163125 prot_P60129 [chloroplast] + 0.00139477 prot_P61839 [chloroplast] + 0.00161446 prot_P62095 [chloroplast] + 0.00152104 prot_P62100 [chloroplast] + 0.00138054 prot_P62109 [chloroplast] + 0.00172321 prot_P62113 [chloroplast] → O2, oxygen [chloroplast] + 4 H+, proton [thylakoidLumen] + 2 Plastoquinol-9 [chloroplast]
   Genes: ATSah_0_CG10210 and ATSah_0_CG10340 and ATSah_0_CG10880 and ATSah_0_CG10890 and ATSah_0_1G15510 and ATSah_0_1G42560 and ATSah_0_1G60130 and ATSah_0_1G70900 and ATSah_0_2G15380 and ATSah_0_2G30860 and ATSah_0_3G30240 and ATSah_0_3G46130 and ATSah_0_4G29200 and AtCg00070 and AtCg00080 and AtCg00220 and AtCg00270 and AtCg00300 and AtCg00550 and AtCg00560 and AtCg00570 and AtCg00580 and AtCg00690 and AtCg00700

1273. photosystem II (PSII_h_EXP_665), EC 1.10.3.9
   2 H2O, water [chloroplast] + 4 H+, proton [chloroplast] + 4 Photon [chloroplast] + 2 Plastoquinone-9 [chloroplast] + 0.0101535 prot_G00236 [chloroplast] + 0.00851752 prot_G00247 [chloroplast] + 0.0043989 prot_G00294 [chloroplast] + 0.00585607 prot_G00357 [chloroplast] + 0.00411388 prot_G00602 [chloroplast] + 0.00354605 prot_G00645 [chloroplast] + 0.00334461 prot_G00899 [chloroplast] + 0.0105954 prot_G00948 [chloroplast] + 0.00721216 prot_G00996 [chloroplast] + 0.0266649 prot_G01579 [chloroplast] + 0.0033811 prot_G01701 [chloroplast] + 0.0118793 prot_G01704 [chloroplast] + 0.0170967 prot_G01712 [chloroplast] + 0.0144323 prot_P56761 [chloroplast] + 0.00342562 prot_P56779 [chloroplast] + 0.00150243 prot_P56781 [chloroplast] + 0.0025454 prot_P56782 [chloroplast] + 0.00239724 prot_P56790 [chloroplast] + 0.00163125 prot_P60129 [chloroplast] + 0.00139477 prot_P61839 [chloroplast] + 0.00161446 prot_P62095 [chloroplast] + 0.00152104 prot_P62100 [chloroplast] + 0.00138054 prot_P62109 [chloroplast] + 0.00172321 prot_P62113 [chloroplast] → O2, oxygen [chloroplast] + 4 H+, proton [thylakoidLumen] + 2 Plastoquinol-9 [chloroplast]
   Genes: ATSah_0_CG10040 and ATSah_0_CG10480 and ATSah_0_CG10880 and ATSah_0_CG10890 and ATSah_0_1G15510 and ATSah_0_1G42560 and ATSah_0_1G60130 and ATSah_0_1G70900 and ATSah_0_2G15380 and ATSah_0_2G30860 and ATSah_0_3G30240 and ATSah_0_3G46130 and ATSah_0_4G29200 and AtCg00070 and AtCg00080 and AtCg00220 and AtCg00270 and AtCg00300 and AtCg00550 and AtCg00560 and AtCg00570 and AtCg00580 and AtCg00690 and AtCg00700

1274. photosystem II (PSII_h_EXP_666), EC 1.10.3.9
   2 H2O, water [chloroplast] + 4 H+, proton [chloroplast] + 4 Photon [chloroplast] + 2 Plastoquinone-9 [chloroplast] + 0.0101535 prot_G00236 [chloroplast] + 0.00851752 prot_G00247 [chloroplast] + 0.0043989 prot_G00294 [chloroplast] + 0.00585607 prot_G00357 [chloroplast] + 0.00411388 prot_G00602 [chloroplast] + 0.00354605 prot_G00645 [chloroplast] + 0.00334461 prot_G00899 [chloroplast] + 0.0105954 prot_G00948 [chloroplast] + 0.00721216 prot_G00996 [chloroplast] + 0.0170967 prot_G01637 [chloroplast] + 0.0118793 prot_G01662 [chloroplast] + 0.0033811 prot_G01701 [chloroplast] + 0.0266649 prot_G01748 [chloroplast] + 0.0144323 prot_P56761 [chloroplast] + 0.00342562 prot_P56779 [chloroplast] + 0.00150243 prot_P56781 [chloroplast] + 0.0025454 prot_P56782 [chloroplast] + 0.00239724 prot_P56790 [chloroplast] + 0.00163125 prot_P60129 [chloroplast] + 0.00139477 prot_P61839 [chloroplast] + 0.00161446 prot_P62095 [chloroplast] + 0.00152104 prot_P62100 [chloroplast] + 0.00138054 prot_P62109 [chloroplast] + 0.00172321 prot_P62113 [chloroplast] → O2, oxygen [chloroplast] + 4 H+, proton [thylakoidLumen] + 2 Plastoquinol-9 [chloroplast]
   Genes: ATSah_0_CG10150 and ATSah_0_CG10210 and ATSah_0_CG10890 and ATSah_0_CG10980 and ATSah_0_1G15510 and ATSah_0_1G42560 and ATSah_0_1G60130 and ATSah_0_1G70900 and ATSah_0_2G15380 and ATSah_0_2G30860 and ATSah_0_3G30240 and ATSah_0_3G46130 and ATSah_0_4G29200 and AtCg00070 and AtCg00080 and AtCg00220 and AtCg00270 and AtCg00300 and AtCg00550 and AtCg00560 and AtCg00570 and AtCg00580 and AtCg00690 and AtCg00700

1275. photosystem II (PSII_h_EXP_667), EC 1.10.3.9
   2 H2O, water [chloroplast] + 4 H+, proton [chloroplast] + 4 Photon [chloroplast] + 2 Plastoquinone-9 [chloroplast] + 0.0101535 prot_G00236 [chloroplast] + 0.00851752 prot_G00247 [chloroplast] + 0.0043989 prot_G00294 [chloroplast] + 0.00585607 prot_G00357 [chloroplast] + 0.00411388 prot_G00602 [chloroplast] + 0.00354605 prot_G00645 [chloroplast] + 0.00334461 prot_G00899 [chloroplast] + 0.0105954 prot_G00948 [chloroplast] + 0.00721216 prot_G00996 [chloroplast] + 0.0033811 prot_G01591 [chloroplast] + 0.0118793 prot_G01662 [chloroplast] + 0.0170967 prot_G01712 [chloroplast] + 0.0266649 prot_G01748 [chloroplast] + 0.0144323 prot_P56761 [chloroplast] + 0.00342562 prot_P56779 [chloroplast] + 0.00150243 prot_P56781 [chloroplast] + 0.0025454 prot_P56782 [chloroplast] + 0.00239724 prot_P56790 [chloroplast] + 0.00163125 prot_P60129 [chloroplast] + 0.00139477 prot_P61839 [chloroplast] + 0.00161446 prot_P62095 [chloroplast] + 0.00152104 prot_P62100 [chloroplast] + 0.00138054 prot_P62109 [chloroplast] + 0.00172321 prot_P62113 [chloroplast] → O2, oxygen [chloroplast] + 4 H+, proton [thylakoidLumen] + 2 Plastoquinol-9 [chloroplast]
   Genes: ATSah_0_CG10150 and ATSah_0_CG10210 and ATSah_0_CG10880 and ATSah_0_CG10990 and ATSah_0_1G15510 and ATSah_0_1G42560 and ATSah_0_1G60130 and ATSah_0_1G70900 and ATSah_0_2G15380 and ATSah_0_2G30860 and ATSah_0_3G30240 and ATSah_0_3G46130 and ATSah_0_4G29200 and AtCg00070 and AtCg00080 and AtCg00220 and AtCg00270 and AtCg00300 and AtCg00550 and AtCg00560 and AtCg00570 and AtCg00580 and AtCg00690 and AtCg00700

1276. photosystem II (PSII_h_EXP_668), EC 1.10.3.9
   2 H2O, water [chloroplast] + 4 H+, proton [chloroplast] + 4 Photon [chloroplast] + 2 Plastoquinone-9 [chloroplast] + 0.0101535 prot_G00236 [chloroplast] + 0.00851752 prot_G00247 [chloroplast] + 0.0043989 prot_G00294 [chloroplast] + 0.00585607 prot_G00357 [chloroplast] + 0.00411388 prot_G00602 [chloroplast] + 0.00354605 prot_G00645 [chloroplast] + 0.00334461 prot_G00899 [chloroplast] + 0.0105954 prot_G00948 [chloroplast] + 0.00721216 prot_G00996 [chloroplast] + 0.0170967 prot_G01606 [chloroplast] + 0.0033811 prot_G01701 [chloroplast] + 0.0118793 prot_G01704 [chloroplast] + 0.0266649 prot_G01748 [chloroplast] + 0.0144323 prot_P56761 [chloroplast] + 0.00342562 prot_P56779 [chloroplast] + 0.00150243 prot_P56781 [chloroplast] + 0.0025454 prot_P56782 [chloroplast] + 0.00239724 prot_P56790 [chloroplast] + 0.00163125 prot_P60129 [chloroplast] + 0.00139477 prot_P61839 [chloroplast] + 0.00161446 prot_P62095 [chloroplast] + 0.00152104 prot_P62100 [chloroplast] + 0.00138054 prot_P62109 [chloroplast] + 0.00172321 prot_P62113 [chloroplast] → O2, oxygen [chloroplast] + 4 H+, proton [thylakoidLumen] + 2 Plastoquinol-9 [chloroplast]
   Genes: ATSah_0_CG10040 and ATSah_0_CG10210 and ATSah_0_CG10890 and ATSah_0_CG11090 and ATSah_0_1G15510 and ATSah_0_1G42560 and ATSah_0_1G60130 and ATSah_0_1G70900 and ATSah_0_2G15380 and ATSah_0_2G30860 and ATSah_0_3G30240 and ATSah_0_3G46130 and ATSah_0_4G29200 and AtCg00070 and AtCg00080 and AtCg00220 and AtCg00270 and AtCg00300 and AtCg00550 and AtCg00560 and AtCg00570 and AtCg00580 and AtCg00690 and AtCg00700